# Glycine, serine and threonine metabolism - Azospirillum brasilense Sp 7
KEGG pathway abf00260
Organism: Azospirillum brasilense Sp 7 (Prokaryotes > Bacteria > Alphaproteobacteria > Azospirillum)
Projected from a reference pathway through KEGG orthologs, so not all of it need apply to this organism.
Class: Metabolism > Amino acid metabolism

## Threonine biosynthesis, aspartate => homoserine => threonine (module M00018, complete in this genome)
(1) L-Aspartate => 4-Phospho-L-aspartate. ATP + L-Aspartate <=> ADP + 4-Phospho-L-aspartate (R00480, EC 2.7.2.4). Catalysed by aspartate kinase: AMK58_21045.
(2) 4-Phospho-L-aspartate => L-Aspartate 4-semialdehyde. L-Aspartate 4-semialdehyde + Orthophosphate + NADP+ <=> 4-Phospho-L-aspartate + NADPH + H+ (R02291, EC 1.2.1.11). Catalysed by aspartate-semialdehyde dehydrogenase: AMK58_02660, AMK58_17295.
(3) L-Aspartate 4-semialdehyde <=> L-Homoserine. L-Homoserine + NAD+ <=> L-Aspartate 4-semialdehyde + NADH + H+ (R01773, EC 1.1.1.3). Catalysed by homoserine dehydrogenase: AMK58_06770. Alternatively: L-Homoserine + NADP+ <=> L-Aspartate 4-semialdehyde + NADPH + H+ (R01775, EC 1.1.1.3). Catalysed by homoserine dehydrogenase: AMK58_06770.
(4) L-Homoserine => O-Phospho-L-homoserine. ATP + L-Homoserine <=> ADP + O-Phospho-L-homoserine (R01771, EC 2.7.1.39). Catalysed by homoserine kinase type II: AMK58_09430.
(5) O-Phospho-L-homoserine => L-Threonine. O-Phospho-L-homoserine + H2O <=> L-Threonine + Orthophosphate (R01466, EC 4.2.3.1). Catalysed by threonine synthase: AMK58_09475, AMK58_16300.

## Serine biosynthesis, glycerate-3P => serine (module M00020, complete in this genome)
(1) 3-Phospho-D-glycerate <=> 3-Phosphonooxypyruvate. 3-Phospho-D-glycerate + NAD+ <=> 3-Phosphonooxypyruvate + NADH + H+ (R01513, EC 1.1.1.95). Catalysed by D-3-phosphoglycerate dehydrogenase / 2-oxoglutarate reductase: AMK58_09865.
(2) 3-Phosphonooxypyruvate <=> O-Phospho-L-serine. O-Phospho-L-serine + 2-Oxoglutarate <=> 3-Phosphonooxypyruvate + L-Glutamate (R04173, EC 2.6.1.52). Catalysed by phosphoserine aminotransferase: AMK58_09630.
(3) O-Phospho-L-serine => L-Serine. O-Phospho-L-serine + H2O <=> L-Serine + Orthophosphate (R00582, EC 3.1.3.3). Catalysed by phosphoserine phosphatase: AMK58_05490.

## Glycine cleavage system (module M00621, complete in this genome)
(1) Glycine + Lipoylprotein <=> [Protein]-S8-aminomethyldihydrolipoyllysine + CO2 (R03425, EC 1.4.4.2). Catalysed by glycine cleavage system P protein (glycine dehydrogenase) subunit 1: AMK58_09400; glycine cleavage system P protein (glycine dehydrogenase) subunit 2: AMK58_09395.
(2) [Protein]-S8-aminomethyldihydrolipoyllysine + Tetrahydrofolate <=> Dihydrolipoylprotein + 5,10-Methylenetetrahydrofolate + Ammonia (R04125, EC 2.1.2.10). Catalysed by glycine cleavage system T protein (aminomethyltransferase): gcvT (AMK58_09410).
(3) Dihydrolipoylprotein => Lipoylprotein. Dihydrolipoylprotein + NAD+ <=> Lipoylprotein + NADH + H+ (R03815, EC 1.8.1.4). Catalysed by dihydrolipoyl dehydrogenase: AMK58_11795, AMK58_17640.
(4) From the substrate of step 2: Glycine + Tetrahydrofolate => Ammonia + 5,10-Methylenetetrahydrofolate. Glycine + Tetrahydrofolate + NAD+ <=> 5,10-Methylenetetrahydrofolate + Ammonia + CO2 + NADH + H+ (R01221, EC 1.4.1.27). Catalysed by glycine cleavage system P protein (glycine dehydrogenase) subunit 1: AMK58_09400; glycine cleavage system P protein (glycine dehydrogenase) subunit 2: AMK58_09395; dihydrolipoyl dehydrogenase: AMK58_11795, AMK58_17640; glycine cleavage system T protein (aminomethyltransferase): gcvT; glycine cleavage system H protein: AMK58_09405.

## Further reactions
Glycine <=> L-Serine. 5,10-Methylenetetrahydrofolate + Glycine + H2O <=> Tetrahydrofolate + L-Serine (R00945, EC 2.1.2.1). Catalysed by glycine hydroxymethyltransferase: glyA (AMK58_08320).
L-Serine => Pyruvate. L-Serine <=> Pyruvate + Ammonia (R00220, EC 4.3.1.19). Catalysed by threonine dehydratase: AMK58_05740, AMK58_10000, AMK58_19600, AMK58_26930.
L-Threonine <=> Glycine. L-Threonine <=> Glycine + Acetaldehyde (R00751, EC 4.1.2.48). Catalysed by threonine aldolase: AMK58_09580.
Glycine => 5-Aminolevulinate. Succinyl-CoA + Glycine <=> 5-Aminolevulinate + CoA + CO2 (R00830, EC 2.3.1.37). Catalysed by 5-aminolevulinate synthase: AMK58_12120, AMK58_28615.
Glycine <=> L-Allothreonine. L-Allothreonine <=> Glycine + Acetaldehyde (R06171, EC 4.1.2.48). Catalysed by threonine aldolase: AMK58_09580.
L-Threonine => 2-Oxobutanoate. L-Threonine <=> 2-Oxobutanoate + Ammonia (R00996, EC 4.3.1.19). Catalysed by threonine dehydratase: AMK58_05740, AMK58_10000, AMK58_19600, AMK58_26930.
L-Serine => Phosphatidylserine. CDP-diacylglycerol + L-Serine <=> CMP + Phosphatidylserine (R01800, EC 2.7.8.8). Catalysed by CDP-diacylglycerol---serine O-phosphatidyltransferase: AMK58_09890.
L-Serine => L-Tryptophan. L-Serine + Indoleglycerol phosphate <=> L-Tryptophan + D-Glyceraldehyde 3-phosphate + H2O (R02722, EC 4.2.1.20). Catalysed by tryptophan synthase alpha chain: trpA (AMK58_01635); tryptophan synthase beta chain: AMK58_01630.
D-Glycerate <=> Hydroxypyruvate. D-Glycerate + NAD+ <=> Hydroxypyruvate + NADH + H+ (R01388, EC 1.1.1.81). Catalysed by glyoxylate/hydroxypyruvate reductase: AMK58_11955.
D-Glycerate <=> Hydroxypyruvate. D-Glycerate + NADP+ <=> Hydroxypyruvate + NADPH + H+ (R01392, EC 1.1.1.79, 1.1.1.81). Catalysed by glyoxylate/hydroxypyruvate reductase: AMK58_11955.
D-Glycerate => 2-Phospho-D-glycerate. D-Glycerate + ATP <=> 2-Phospho-D-glycerate + ADP (R08572, EC 2.7.1.165). Catalysed by glycerate 2-kinase: AMK58_06950.
2-Phospho-D-glycerate <=> 3-Phospho-D-glycerate (R01518, EC 5.4.2.11, 5.4.2.12). Catalysed by 2,3-bisphosphoglycerate-dependent phosphoglycerate mutase: gpmA (AMK58_20505); 2,3-bisphosphoglycerate-independent phosphoglycerate mutase: AMK58_11710; 2,3-bisphosphoglycerate-dependent phosphoglycerate mutase: AMK58_00190, AMK58_23510.

## Modules complete in this genome
Serine biosynthesis, glycerate-3P => serine (M00020)
Threonine biosynthesis, aspartate => homoserine => threonine (M00018)
Glycine cleavage system (M00621)
